# Taurine and hypotaurine metabolism - Synechococcus sp. NB0720_010
KEGG pathway syno00430
Organism: Synechococcus sp. NB0720_010 (Prokaryotes > Bacteria > Cyanobacteriota > Synechococcus)
Genes are placed on KEGG's reference pathway by orthology. The organism may not use every step.
Only part of this genome's gene assignments is listed here.
Class: Metabolism > Metabolism of other amino acids

[Reactions]
- Taurine => 5-L-Glutamyl-taurine. (5-L-Glutamyl)-peptide + Taurine <=> Peptide + 5-L-Glutamyl-taurine (R01687, EC 2.3.2.2). Catalysed by gamma-glutamyltranspeptidase / glutathione hydrolase: ggt (LY254_11990).
- L-Alanine <=> Pyruvate. L-Alanine + NAD+ + H2O <=> Pyruvate + Ammonia + NADH + H+ (R00396, EC 1.4.1.1). Catalysed by alanine dehydrogenase: ald (LY254_10830).
